reconC (resendislab/Modeling_Heterogeneity_Cancer_Metabolism_MICOM): Glycine, serine, alanine and threonine metabolism
Organism: Homo sapiens
16 reactions and 16 genes.

1. 5-aminolevulinate synthase (ALASm), EC 2.3.1.37
   H+ + glycine + succinyl-CoA(5-) -> coenzyme A(4-) + CO2 + 5-aminolevulinic acid  (mitochondrion)
   Genes: ALAS1 [HGNC:396] or ALAS2 [HGNC:397] or GCAT [HGNC:4188]
   Evidence: PMID 2263504

2. betaine-homocysteine S-methyltransferase (BHMT), EC 2.1.1.5
   L-homocysteine + glycine betaine -> N,N-dimethylglycine + L-methionine  (cytoplasm)
   Genes: BHMT [HGNC:1047] or BHMT2 [HGNC:1048]
   Evidence: PMID 9281325

3. choline dehydrogenase (FAD acceptor), mitochondrial (CHOLD2m), EC 1.1.99.1
   FAD + choline -> FADH2(2-) + betaine aldehyde  (mitochondrion)
   Genes: CHDH [HGNC:24288]
   Evidence: PMID 15321791

4. betaine-aldehyde dehydrogenase, mitochondrial (BETALDHxm), EC 1.2.1.8
   H2O + NAD(1-) + betaine aldehyde -> 2 H+ + NADH(2-) + glycine betaine  (mitochondrion)
   Evidence: PMID 15321791

5. glycine-cleavage complex (lipoamide), mitochondrial (GCC2cm), EC 2.1.2.10
   NAD(1-) + dihydrolipoamide <-> H+ + NADH(2-) + lipoamide  (mitochondrion)
   Genes: DLD [HGNC:2898] and GCSH [HGNC:4208] and GLDC [HGNC:4313] and AMT [HGNC:473]
   Evidence: PMID 15355973

6. glycine-cleavage complex (lipoamide), mitochondrial (GCC2am), EC 2.1.2.10
   H+ + glycine + lipoamide <-> CO2 + S(8)-aminomethyldihydrolipoamide  (mitochondrion)
   Genes: DLD [HGNC:2898] and GCSH [HGNC:4208] and GLDC [HGNC:4313] and AMT [HGNC:473]
   Evidence: PMID 15355973

7. glycine-cleavage system (lipoamide) irreversible, mitochondrial (GCC2bim), EC 1.8.1.4
   (6S)-5,6,7,8-tetrahydrofolate(2-) + S(8)-aminomethyldihydrolipoamide -> ammonium + dihydrolipoamide + (6R)-5,10-methylenetetrahydrofolate(2-)  (mitochondrion)
   Genes: DLD [HGNC:2898] and GCSH [HGNC:4208] and GLDC [HGNC:4313] and AMT [HGNC:473]
   Evidence: PMID 15355973

8. glycine-cleavage complex (lipoylprotein), mitochondrial (GCCcm), EC 2.1.2.10
   NAD(1-) + Dihydrolipoylprotein <-> H+ + NADH(2-) + Lipoylprotein  (mitochondrion)
   Genes: DLD [HGNC:2898] and GCSH [HGNC:4208] and GLDC [HGNC:4313] and AMT [HGNC:473]
   Evidence: PMID 15355973

9. glycine-cleavage complex (lipoylprotein), mitochondrial (GCCam), EC 2.1.2.10
   glycine + Lipoylprotein <-> CO2 + S-Aminomethyldihydrolipoylprotein  (mitochondrion)
   Genes: DLD [HGNC:2898] and GCSH [HGNC:4208] and GLDC [HGNC:4313] and AMT [HGNC:473]
   Evidence: PMID 15355973

10. glycine-cleavage complex (lipoylprotein) irreversible, mitochondrial (GCCbim), EC 1.8.1.4
   (6S)-5,6,7,8-tetrahydrofolate(2-) + S-Aminomethyldihydrolipoylprotein + H+ -> ammonium + (6R)-5,10-methylenetetrahydrofolate(2-) + Dihydrolipoylprotein  (mitochondrion)
   Genes: DLD [HGNC:2898] and GCSH [HGNC:4208] and GLDC [HGNC:4313] and AMT [HGNC:473]
   Evidence: PMID 15355973

11. dimethylglycine dehydrogenase, mitochondrial (DMGDHm), EC 1.5.99.2
   H2O + FAD + N,N-dimethylglycine -> FADH2(2-) + formaldehyde + sarcosine  (mitochondrion)
   Genes: DMGDH [HGNC:24475]
   Evidence: PMID 10767172, 1123190

12. glycine hydroxymethyltransferase, reversible (GHMT2r), EC 2.1.2.1
   (6S)-5,6,7,8-tetrahydrofolate(2-) + L-serine <-> H2O + glycine + (6R)-5,10-methylenetetrahydrofolate(2-)  (cytoplasm)
   Genes: SHMT1 [HGNC:10850]
   Evidence: PMID 8505317, 8611185, 9038835

13. glycine N-methyltransferase (GNMT), EC 2.1.1.20
   S-adenosyl-L-methionine + glycine -> H+ + S-adenosyl-L-homocysteine + sarcosine  (cytoplasm)
   Genes: GNMT [HGNC:4415]
   Evidence: PMID 10843803, 11810299

14. L-threonine deaminase (THRD_L), EC 4.3.1.19
   L-threonine -> ammonium + 2-oxobutanoate  (cytoplasm)
   Genes: SDS [HGNC:10691] or SDSL [HGNC:30404]
   Evidence: PMID 12361482
   Note: Previous EC number: 4.2.1.16. New EC number 4.3.1.19. Can't enter this....

15. 2-Oxobutanoate dehydrogenase, cytosolic (OBDHc), EC 1.2.7.2
   NAD(1-) + 2-oxobutanoate + coenzyme A(4-) -> NADH(2-) + CO2 + propionyl-CoA(4-)  (cytoplasm)
   Note: as shown in Lehninger (4th ed.) for threonine degradation MM

16. L-Serine:pyruvate aminotransferase Glycine, serine and threonine metabolism EC:2.6.1.51 (r0160)
   pyruvate + L-serine -> L-alanine + 3-hydroxypyruvate  (cytoplasm)
   Genes: AGXT [HGNC:341]
   Evidence: PMID 10347152, 6469715